# Cardiolipin Biosynthesis CL(18:4(6Z,9Z,12Z,15Z)/18:2(9Z,12Z)/20:5(5Z,8Z,11Z,14Z,17Z)/16:1(9Z)) (SMP0219968)

Organism: Homo sapiens
Category: Metabolite Pathway / Metabolic

## Reactions among these elements
1. Dihydroxyacetone phosphate + NADH => Glycerol 3-phosphate + NAD; enzyme: Glycerol-3-phosphate dehydrogenase [NAD(+)], cytoplasmic (GPD1)
2. Stearidonoyl-CoA + Glycerol 3-phosphate => Coenzyme A + LysoPA(18:4(6Z,9Z,12Z,15Z)/0:0); enzyme: Glycerol-3-phosphate acyltransferase (GPAM)

## Proteins
Glycerol-3-phosphate dehydrogenase [NAD(+)], cytoplasmic (GPD1, P21695); 1-Acyl-sn-glycerol-3-phosphate acyltransferase epsilon (AGPAT5, Q9NUQ2); Phosphatidate cytidylyltransferase 2 (CDS2, O95674); CDP-diacylglycerol--glycerol-3-phosphate 3-phosphatidyltransferase, mitochondrial (PGS1, Q32NB8); Phosphatidylglycerophosphatase and protein-tyrosine phosphatase 1 (PTPMT1, Q8WUK0); Cardiolipin synthase (CRLS1, Q9UJA2); Glycerol-3-phosphate acyltransferase

## Genes in the diagram
GPAM

## Metabolites
Coenzyme A; Cytidine monophosphate; Cytidine triphosphate; Dihydroxyacetone phosphate; Glycerol 3-phosphate; Hydrogen Ion; Linoleoyl-CoA; LysoPA(18:4(6Z,9Z,12Z,15Z)/0:0); NAD; NADH; PA(18:4(6Z,9Z,12Z,15Z)/18:2(9Z,12Z)); PG(16:0/16:0); Phosphate; Pyrophosphate; Stearidonoyl-CoA; Water

## Summary
Cardiolipin (CL) is an important component of the inner mitochondrial membrane where it constitutes about 20% of the total lipid composition. It is essential for the optimal function of numerous enzymes that are involved in mitochondrial energy metabolism (Wikipedia). Cardiolipin biosynthesis occurs mainly in the mitochondria, but there also exists an alternative synthesis route for CDP-diacylglycerol that takes place in the endoplasmic reticulum. This second route may supplement this pathway. All membrane-localized enzymes are coloured dark green in the image. First, dihydroxyacetone phosphate (or glycerone phosphate) from glycolysis is used by the cytosolic enzyme glycerol-3-phosphate dehydrogenase [NAD(+)] to synthesize sn-glycerol 3-phosphate. Second, the mitochondrial outer membrane enzyme glycerol-3-phosphate acyltransferase esterifies an acyl-group to the sn-1 position of sn-glycerol 3-phosphate to form 1-acyl-sn-glycerol 3-phosphate (lysophosphatidic acid or LPA). Third, the enzyme 1-acyl-sn-glycerol-3-phosphate acyltransferase converts LPA into phosphatidic acid (PA or 1,2-diacyl-sn-glycerol 3-phosphate) by esterifying an acyl-group to the sn-2 position of the glycerol backbone. PA is then transferred to the inner mitochondrial membrane to continue cardiolipin synthesis. Fourth, magnesium-dependent phosphatidate cytidylyltransferase catalyzes the conversion of PA into CDP-diacylglycerol. Fifth, CDP-diacylglycerol--glycerol-3-phosphate 3-phosphatidyltransferase synthesizes phosphatidylglycerophosphate (PGP). Sixth, phosphatidylglycerophosphatase and protein-tyrosine phosphatase dephosphorylates PGP to form phosphatidylglycerol (PG). Last, cardiolipin synthase catalyzes the synthesis of cardiolipin by transferring a phosphatidyl group from a second CDP-diacylglycerol to PG. It requires a divalent metal cation cofactor.

## References
PMID 16678169, PMID 21173190, PMID 22409430, PMID 18238778, PMID 16460752, PMID 24549054, PMID 7772607, PMID 14702039, PMID 17974005